Pathway: Metabolic pathways - Leadbettera azotonutricia (part 5 of 5)
KEGG pathway taz01100
Organism: Leadbettera azotonutricia (Prokaryotes > Bacteria > Spirochaetota > Leadbettera)
Derived from the reference map by orthology, which does not show that the pathway is active here.

## Further reactions
- Links Enzyme N6-(lipoyl)lysine + 4-Methyl-2-oxopentanoate and [Dihydrolipoyllysine-residue (2-methylpropanoyl)transferase] S-(3-methylbutanoyl)dihydrolipoyllysine. 4-Methyl-2-oxopentanoate + Enzyme N6-(lipoyl)lysine <=> [Dihydrolipoyllysine-residue (2-methylpropanoyl)transferase] S-(3-methylbutanoyl)dihydrolipoyllysine + CO2 (R01702, EC 1.2.4.4). Catalysed by 2-oxoisovalerate dehydrogenase E1 component: TREAZ_3437.
- L-Alanine <=> D-Alanine (R00401, EC 5.1.1.1). Catalysed by alanine racemase: alr (TREAZ_1390).
- D-Arginine <=> 5-Guanidino-2-oxopentanoate. D-Arginine + 2-Oxo acid <=> 5-Guanidino-2-oxopentanoate + D-Amino acid (R02924, EC 2.6.1.21). Catalysed by D-alanine transaminase: TREAZ_0725.
- Indole <=> L-Tryptophan. L-Serine + Indole <=> L-Tryptophan + H2O (R00674, EC 4.2.1.20). Catalysed by tryptophan synthase beta chain: TREAZ_2054.
- Pyridoxamine phosphate <=> Pyridoxamine. ATP + Pyridoxamine <=> ADP + Pyridoxamine phosphate (R02493, EC 2.7.1.35). Catalysed by pyridoxine kinase: thiD_1.
- O-Phospho-L-serine <=> L-Cysteine. O-Phospho-L-serine + Hydrogen sulfide <=> L-Cysteine + Orthophosphate (R07274, EC 2.5.1.47). Catalysed by cysteine synthase: cysK_2, cysK_1, cysK_3.
- Thymine <=> Thymidine. Thymidine + Orthophosphate <=> Thymine + 2-Deoxy-D-ribose 1-phosphate (R01570, EC 2.4.2.2). Catalysed by pyrimidine-nucleoside phosphorylase: TREAZ_1211.
- dTTP <=> dTMP. dTTP + H2O <=> dTMP + Diphosphate (R11323, EC 3.6.1.-). Catalysed by nucleoside triphosphate pyrophosphatase: maf.
- Thymidine <=> dTMP. dTMP + H2O <=> Thymidine + Orthophosphate (R01569, EC 3.1.3.5). Catalysed by 5'-nucleotidase: TREAZ_3022; 5'/3'-nucleotidase: surE; 5'-nucleotidase / UDP-sugar diphosphatase: TREAZ_3585.
- Biotin <=> Biotinyl-5'-AMP. ATP + Biotin <=> Diphosphate + Biotinyl-5'-AMP (R01074, EC 6.3.4.15). Catalysed by BirA family transcriptional regulator, biotin operon repressor / biotin---[acetyl-CoA-carboxylase] ligase: TREAZ_0051, TREAZ_0447.
- Biotinyl-5'-AMP <=> Holo-[carboxylase]. Biotinyl-5'-AMP + Apo-[carboxylase] <=> AMP + Holo-[carboxylase] (R05145, EC 6.3.4.15). Catalysed by BirA family transcriptional regulator, biotin operon repressor / biotin---[acetyl-CoA-carboxylase] ligase: TREAZ_0051, TREAZ_0447.
- Maltose <=> D-Glucose. Amylose + n D-Glucose <=> n Maltose (R05196, EC 2.4.1.25). Catalysed by 4-alpha-glucanotransferase: malQ, TREAZ_2460.
- O-Acetyl-L-serine <=> S-Sulfo-L-cysteine. O-Acetyl-L-serine + Thiosulfate <=> S-Sulfo-L-cysteine + Acetate (R03132, EC 2.5.1.144). Catalysed by S-sulfo-L-cysteine synthase (O-acetyl-L-serine-dependent): TREAZ_1614.
- Naringenin 7-O-beta-D-glucoside <=> Naringin. Naringin + H2O <=> Naringenin 7-O-beta-D-glucoside + beta-L-Rhamnose (R13064, EC 3.2.1.40). Catalysed by alpha-L-rhamnosidase: TREAZ_2074, TREAZ_3547.
- Naringenin <=> Naringenin 7-O-beta-D-glucoside. Naringenin 7-O-beta-D-glucoside + H2O <=> Naringenin + beta-D-Glucose (R13081, EC 3.2.1.21). Catalysed by beta-glucosidase: TREAZ_2383, TREAZ_2992; beta-glucosidase: TREAZ_2128.
- (S)-4-Hydroxymandelonitrile <=> Dhurrin. Dhurrin + H2O <=> (S)-4-Hydroxymandelonitrile + beta-D-Glucose (R10035, EC 3.2.1.21). Catalysed by beta-glucosidase: TREAZ_2383, TREAZ_2992; beta-glucosidase: TREAZ_2128.
- Reduced FMN <=> Prenylated FMNH2. Dimethylallyl phosphate + Reduced FMN <=> Prenylated FMNH2 + Orthophosphate (R11225, EC 2.5.1.129). Catalysed by flavin prenyltransferase: TREAZ_2926.
- L-Ribulose 5-phosphate <=> L-Ribulose. ATP + L-Ribulose <=> ADP + L-Ribulose 5-phosphate (R02439, EC 2.7.1.16). Catalysed by L-ribulokinase: araB.
- 5-Oxoproline <=> L-Glutamate. ATP + 5-Oxoproline + 2 H2O <=> ADP + Orthophosphate + L-Glutamate (R00251, EC 3.5.2.9). Catalysed by 5-oxoprolinase (ATP-hydrolysing) subunit A: TREAZ_0720.
- Propanoate <=> Propanoyl-CoA. ATP + Propanoate + CoA <=> AMP + Diphosphate + Propanoyl-CoA (R00925, EC 6.2.1.1). Catalysed by acetyl-CoA synthetase: TREAZ_2507, TREAZ_3164.
- Propanoate <=> Propanoyl phosphate. ATP + Propanoate <=> ADP + Propanoyl phosphate (R01353, EC 2.7.2.1). Catalysed by acetate kinase: ackA.
- D-Tagatose 6-phosphate <=> D-Tagatose 1,6-bisphosphate. D-Tagatose 6-phosphate + ATP <=> D-Tagatose 1,6-bisphosphate + ADP (R03236, EC 2.7.1.11). Catalysed by 6-phosphofructokinase 1: TREAZ_1898; ATP-dependent phosphofructokinase / diphosphate-dependent phosphofructokinase: TREAZ_3452.
- D-Tagatose 6-phosphate <=> D-Tagatose 1,6-bisphosphate. CTP + D-Tagatose 6-phosphate <=> CDP + D-Tagatose 1,6-bisphosphate (R03237, EC 2.7.1.11). Catalysed by 6-phosphofructokinase 1: TREAZ_1898.
- D-Tagatose 6-phosphate <=> D-Tagatose 1,6-bisphosphate. UTP + D-Tagatose 6-phosphate <=> UDP + D-Tagatose 1,6-bisphosphate (R03238, EC 2.7.1.11). Catalysed by 6-phosphofructokinase 1: TREAZ_1898.
- D-Tagatose 6-phosphate <=> D-Tagatose 1,6-bisphosphate. ITP + D-Tagatose 6-phosphate <=> IDP + D-Tagatose 1,6-bisphosphate (R03239, EC 2.7.1.11). Catalysed by 6-phosphofructokinase 1: TREAZ_1898.
- Glycerone <=> Glycerone phosphate. Phosphoenolpyruvate + Glycerone <=> Pyruvate + Glycerone phosphate (R01012, EC 2.7.1.121). Catalysed by phosphoenolpyruvate---glycerone phosphotransferase subunit DhaK: TREAZ_0193, TREAZ_3644; phosphoenolpyruvate---glycerone phosphotransferase subunit DhaL: TREAZ_0192, TREAZ_3643.
- 4-Aminobutyraldehyde <=> 4-Aminobutanoate. 4-Aminobutyraldehyde + NADP+ + H2O <=> 4-Aminobutanoate + NADPH + H+ (R01986, EC 1.2.1.3). Catalysed by aldehyde dehydrogenase (NAD+): TREAZ_1835.
- 4-Aminobutyraldehyde <=> 4-Aminobutanoate. 4-Aminobutyraldehyde + NAD+ + H2O <=> 4-Aminobutanoate + NADH + H+ (R02549, EC 1.2.1.3). Catalysed by aldehyde dehydrogenase (NAD+): TREAZ_1835.
- 3,4-Dihydroxymandelaldehyde <=> 3,4-Dihydroxyphenylethyleneglycol. 3,4-Dihydroxyphenylethyleneglycol + NAD+ <=> 3,4-Dihydroxymandelaldehyde + NADH + H+ (R04880, EC 1.1.1.1). Catalysed by acetaldehyde dehydrogenase / alcohol dehydrogenase: TREAZ_2006.
- 3'-Phosphoadenylyl sulfate <=> Adenylyl sulfate. 3'-Phosphoadenylyl sulfate + H2O <=> Adenylyl sulfate + Orthophosphate (R00508, EC 3.1.3.7). Catalysed by bifunctional oligoribonuclease and PAP phosphatase NrnA: TREAZ_3135, TREAZ_3335.
- Arabinan <=> L-Arabinose. Arabinan + H2O <=> Arabinan + L-Arabinose (R01762, EC 3.2.1.55). Catalysed by alpha-L-arabinofuranosidase: TREAZ_3111, TREAZ_3117, TREAZ_3118.
- Lactose <=> alpha-D-Glucose + D-Galactose. Lactose + H2O <=> alpha-D-Glucose + D-Galactose (R01678, EC 3.2.1.23). Catalysed by beta-galactosidase: TREAZ_1250, TREAZ_1839.
- Raffinose <=> Sucrose. Raffinose + H2O <=> D-Galactose + Sucrose (R01103, EC 3.2.1.22). Catalysed by alpha-galactosidase: TREAZ_0745, TREAZ_0999; alpha-galactosidase: TREAZ_2287, TREAZ_2577.
- Melibiose <=> D-Glucose. Melibiose + H2O <=> D-Galactose + D-Glucose (R01101, EC 3.2.1.22). Catalysed by alpha-galactosidase: TREAZ_0745, TREAZ_0999; alpha-galactosidase: TREAZ_2287, TREAZ_2577.
- D-Gal alpha 1->6D-Gal alpha 1->6D-Glucose <=> D-Galactose. D-Gal alpha 1->6D-Gal alpha 1->6D-Glucose + H2O <=> D-Galactose + Melibiose (R05549, EC 3.2.1.22). Catalysed by alpha-galactosidase: TREAZ_0745, TREAZ_0999; alpha-galactosidase: TREAZ_2287, TREAZ_2577.
- Raffinose <=> Stachyose. Stachyose + H2O <=> Raffinose + D-Galactose (R03634, EC 3.2.1.22). Catalysed by alpha-galactosidase: TREAZ_0745, TREAZ_0999; alpha-galactosidase: TREAZ_2287, TREAZ_2577.
- sn-Glycerol 3-phosphate <=> Glycerol. ATP + Glycerol <=> ADP + sn-Glycerol 3-phosphate (R00847, EC 2.7.1.30). Catalysed by glycerol kinase: glpK (TREAZ_3205).
- 1,2-Diacyl-sn-glycerol <=> 1,2-Diacyl-3-alpha-D-glucosyl-sn-glycerol. UDP-glucose + 1,2-Diacyl-sn-glycerol <=> UDP + 1,2-Diacyl-3-alpha-D-glucosyl-sn-glycerol (R10850, EC 2.4.1.337). Catalysed by 1,2-diacylglycerol 3-alpha-glucosyltransferase: TREAZ_3603.
- N-Acetyl-D-glucosamine 6-phosphate <=> D-Glucosamine 6-phosphate. N-Acetyl-D-glucosamine 6-phosphate + H2O <=> D-Glucosamine 6-phosphate + Acetate (R02059, EC 3.5.1.25). Catalysed by N-acetylglucosamine-6-phosphate deacetylase: nagA (TREAZ_1371).
- Lactosylceramide <=> Globotriaosylceramide. H2O + Globotriaosylceramide <=> D-Galactose + Lactosylceramide (R05961, EC 3.2.1.22). Catalysed by alpha-galactosidase: TREAZ_0745, TREAZ_0999; alpha-galactosidase: TREAZ_2287, TREAZ_2577.
- CDP-diacylglycerol <=> Phosphatidylglycerophosphate. CDP-diacylglycerol + sn-Glycerol 3-phosphate <=> CMP + Phosphatidylglycerophosphate (R01801, EC 2.7.8.5). Catalysed by CDP-diacylglycerol---glycerol-3-phosphate 3-phosphatidyltransferase: TREAZ_1446.
- D-Glucose 6-phosphate <=> D-Glucose. ATP + D-Glucose <=> ADP + D-Glucose 6-phosphate (R00299, EC 2.7.1.1, 2.7.1.2). Catalysed by hexokinase: TREAZ_1115; glucokinase: TREAZ_2753.
- D-Glucose 6-phosphate <=> D-Fructose 6-phosphate (R00771, EC 5.3.1.9). Catalysed by glucose-6-phosphate isomerase: pgi.
- D-Ornithine <=> 5-Amino-2-oxopentanoic acid. D-Ornithine + 2-Oxo acid <=> 5-Amino-2-oxopentanoic acid + D-Amino acid (R02459, EC 2.6.1.21). Catalysed by D-alanine transaminase: TREAZ_0725.
- Lactosylceramide <=> Glucosylceramide. Lactosylceramide + H2O <=> Glucosylceramide + D-Galactose (R03355, EC 3.2.1.23). Catalysed by beta-galactosidase: TREAZ_1250, TREAZ_1839.
- Glutathione disulfide <=> Glutathione. Hydrogen peroxide + 2 Glutathione <=> Glutathione disulfide + 2 H2O (R00274, EC 1.11.1.9). Catalysed by glutathione peroxidase: TREAZ_1681, TREAZ_3601.
- L-Fucose <=> L-Fuculose (R03163, EC 5.3.1.25, 5.3.1.3). Catalysed by L-fucose/D-arabinose isomerase: fucI (TREAZ_3084).
- Peptide <=> L-Proline. Peptide + H2O <=> L-Proline + Peptide (R00135, EC 3.4.11.5). Catalysed by proline iminopeptidase: TREAZ_1023.
- 4-Hydroxy-2-oxoglutarate <=> Glyoxylate. 4-Hydroxy-2-oxoglutarate <=> Pyruvate + Glyoxylate (R00470, EC 4.1.3.42). Catalysed by 2-dehydro-3-deoxyphosphogluconate aldolase / (4S)-4-hydroxy-2-oxoglutarate aldolase: TREAZ_1774.
- ITP <=> IMP. ITP + H2O <=> IMP + Diphosphate (R00720, EC 3.6.1.66). Catalysed by XTP/dITP diphosphohydrolase: rdgB.
- ITP <=> IDP. ATP + IDP <=> ADP + ITP (R00722, EC 2.7.4.6). Catalysed by nucleoside-diphosphate kinase: TREAZ_2194.
- Ethanol <=> Acetaldehyde. Ethanol + NADP+ <=> Acetaldehyde + NADPH + H+ (R00746, EC 1.1.1.2). Catalysed by alcohol dehydrogenase (NADP+): TREAZ_1414.
- Ethanol <=> Acetaldehyde. Ethanol + NAD+ <=> Acetaldehyde + NADH + H+ (R00754, EC 1.1.1.1). Catalysed by acetaldehyde dehydrogenase / alcohol dehydrogenase: TREAZ_2006.
- Mannitol <=> D-Fructose. Mannitol + NAD+ <=> D-Fructose + NADH + H+ (R00868, EC 1.1.1.67). Catalysed by mannitol 2-dehydrogenase: TREAZ_1998.
- D-Sorbitol <=> D-Fructose. D-Sorbitol + NAD+ <=> D-Fructose + NADH + H+ (R00875, EC 1.1.1.14). Catalysed by L-iditol 2-dehydrogenase: TREAZ_2638, TREAZ_2888, TREAZ_2889, TREAZ_3107.
- D-Ribose <=> D-Ribose 5-phosphate. ATP + D-Ribose <=> ADP + D-Ribose 5-phosphate (R01051, EC 2.7.1.15). Catalysed by ribokinase: TREAZ_1582.
- ADP-ribose <=> D-Ribose 5-phosphate. ADP-ribose + H2O <=> AMP + D-Ribose 5-phosphate (R01054, EC 3.6.1.13, 3.6.1.-). Catalysed by ADP-ribose diphosphatase: TREAZ_1453.
- Butanal <=> Butanoyl-CoA. Butanal + CoA + NAD+ <=> Butanoyl-CoA + NADH + H+ (R01172, EC 1.2.1.10). Catalysed by acetaldehyde dehydrogenase / alcohol dehydrogenase: TREAZ_2006.
- O-Acetyl-L-homoserine <=> L-Homocysteine. O-Acetyl-L-homoserine + Hydrogen sulfide <=> L-Homocysteine + Acetate (R01287, EC 2.5.1.49). Catalysed by O-acetylhomoserine (thiol)-lyase: TREAZ_1497, TREAZ_2989, TREAZ_3199.
- Deoxycytidine <=> dCMP. dCMP + H2O <=> Deoxycytidine + Orthophosphate (R01664, EC 3.1.3.5). Catalysed by 5'-nucleotidase: TREAZ_3022; 5'/3'-nucleotidase: surE; 5'-nucleotidase / UDP-sugar diphosphatase: TREAZ_3585.
- (R)-S-Lactoylglutathione <=> (R)-Lactate. (R)-S-Lactoylglutathione + H2O <=> Glutathione + (R)-Lactate (R01736, EC 3.1.2.6). Catalysed by hydroxyacylglutathione hydrolase: TREAZ_1005, TREAZ_2057.
- O-Acetyl-L-homoserine <=> L-Homoserine. Acetyl-CoA + L-Homoserine <=> CoA + O-Acetyl-L-homoserine (R01776, EC 2.3.1.31). Catalysed by homoserine O-succinyltransferase/O-acetyltransferase: metA.
- D-Glucosamine <=> D-Glucosamine 6-phosphate. ATP + D-Glucosamine <=> ADP + D-Glucosamine 6-phosphate (R01961, EC 2.7.1.1). Catalysed by hexokinase: TREAZ_1115.
- O-Acetyl-L-homoserine <=> L-Homocysteine. O-Acetyl-L-homoserine + Thiosulfate + Thioredoxin + H+ <=> L-Homocysteine + Sulfite + Thioredoxin disulfide + Acetate (R02026). Catalysed by cystathionine gamma-synthase: TREAZ_1319; O-acetylhomoserine (thiol)-lyase: TREAZ_1497, TREAZ_2989, TREAZ_3199.
- Imidazole-4-acetaldehyde <=> Imidazole-4-acetate. Imidazole-4-acetaldehyde + NAD+ + H2O <=> Imidazole-4-acetate + NADH + H+ (R04065, EC 1.2.1.3). Catalysed by aldehyde dehydrogenase (NAD+): TREAZ_1835.
- D-Mannitol 1-phosphate <=> D-Fructose 6-phosphate. D-Mannitol 1-phosphate + NAD+ <=> D-Fructose 6-phosphate + NADH + H+ (R00758, EC 1.1.1.17). Catalysed by mannitol-1-phosphate 5-dehydrogenase: TREAZ_0056.
- Nicotinamide-beta-riboside <=> Nicotinamide. Nicotinamide-beta-riboside + Orthophosphate <=> Nicotinamide + alpha-D-Ribose 1-phosphate (R02294, EC 2.4.2.1). Catalysed by purine-nucleoside phosphorylase: deoD_2, deoD_1.
- Nicotinamide-beta-riboside <=> Nicotinamide D-ribonucleotide. Nicotinamide D-ribonucleotide + H2O <=> Nicotinamide-beta-riboside + Orthophosphate (R02323, EC 3.1.3.5). Catalysed by 5'-nucleotidase: TREAZ_3022; 5'/3'-nucleotidase: surE; 5'-nucleotidase / UDP-sugar diphosphatase: TREAZ_3585.
- Nicotinamide D-ribonucleotide <=> NAD+. NAD+ + H2O <=> AMP + Nicotinamide D-ribonucleotide (R00103, EC 3.6.1.22). Catalysed by NAD+ diphosphatase: TREAZ_0132.
- Nicotinamide D-ribonucleotide <=> NAD+. ATP + Nicotinamide D-ribonucleotide <=> Diphosphate + NAD+ (R00137, EC 2.7.7.18). Catalysed by nicotinate-nucleotide adenylyltransferase: TREAZ_3497.
- Nicotinamide D-ribonucleotide <=> Nicotinate D-ribonucleotide. Nicotinamide D-ribonucleotide + H2O <=> Nicotinate D-ribonucleotide + Ammonia (R02322, EC 3.5.1.42). Catalysed by nicotinamide-nucleotide amidase: TREAZ_0114.
- L-Rhamnose <=> L-Rhamnulose (R02437, EC 5.3.1.14). Catalysed by L-rhamnose isomerase: rhaA (TREAZ_1362).
- L-Rhamnulose <=> L-Rhamnulose 1-phosphate. ATP + L-Rhamnulose <=> ADP + L-Rhamnulose 1-phosphate (R03014, EC 2.7.1.5). Catalysed by rhamnulokinase: TREAZ_1361.
- Deoxycytidine <=> Deoxyuridine. Deoxycytidine + H2O <=> Deoxyuridine + Ammonia (R02485, EC 3.5.4.5). Catalysed by cytidine deaminase: cdd.
- Deoxyuridine <=> dUMP. dUMP + H2O <=> Deoxyuridine + Orthophosphate (R02102, EC 3.1.3.5). Catalysed by 5'-nucleotidase: TREAZ_3022; 5'/3'-nucleotidase: surE; 5'-nucleotidase / UDP-sugar diphosphatase: TREAZ_3585.
- Deoxyuridine <=> Uracil. Deoxyuridine + Orthophosphate <=> Uracil + 2-Deoxy-D-ribose 1-phosphate (R02484, EC 2.4.2.2, 2.4.2.1). Catalysed by pyrimidine-nucleoside phosphorylase: TREAZ_1211; purine-nucleoside phosphorylase: deoD_2, deoD_1.
- (R)-S-Lactoylglutathione <=> Methylglyoxal. (R)-S-Lactoylglutathione <=> Glutathione + Methylglyoxal (R02530, EC 4.4.1.5). Catalysed by lactoylglutathione lyase: TREAZ_3340.
- beta-D-Fructose 6-phosphate <=> alpha-D-Glucose 6-phosphate. alpha-D-Glucose 6-phosphate <=> beta-D-Fructose 6-phosphate (R02740, EC 5.3.1.9). Catalysed by glucose-6-phosphate isomerase: pgi.
- 2-Deoxy-D-ribose 5-phosphate <=> D-Glyceraldehyde 3-phosphate. 2-Deoxy-D-ribose 5-phosphate <=> D-Glyceraldehyde 3-phosphate + Acetaldehyde (R01066, EC 4.1.2.4). Catalysed by deoxyribose-phosphate aldolase: deoC_2 (TREAZ_3024), deoC_1 (TREAZ_3256).
- 2-Deoxy-D-ribose 5-phosphate <=> Deoxyribose. 2-Deoxy-D-ribose 5-phosphate + ADP <=> Deoxyribose + ATP (R02750, EC 2.7.1.15). Catalysed by ribokinase: TREAZ_1582.
- 3-Oxoacyl-[acyl-carrier protein] <=> (3R)-3-Hydroxyacyl-[acyl-carrier protein]. (3R)-3-Hydroxyacyl-[acyl-carrier protein] + NADP+ <=> 3-Oxoacyl-[acyl-carrier protein] + NADPH + H+ (R02767, EC 1.1.1.100). Catalysed by 3-oxoacyl-[acyl-carrier protein] reductase: fabG_2, TREAZ_2045, TREAZ_2706.
- (3R)-3-Hydroxyacyl-[acyl-carrier protein] <=> trans-2,3-Dehydroacyl-[acyl-carrier protein]. (3R)-3-Hydroxyacyl-[acyl-carrier protein] <=> trans-2,3-Dehydroacyl-[acyl-carrier protein] + H2O (R10208, EC 4.2.1.59). Catalysed by 3-hydroxyacyl-[acyl-carrier-protein] dehydratase: TREAZ_1223.
- UDP-N-acetylmuramoyl-L-alanine <=> UDP-N-acetylmuramoyl-L-alanyl-D-glutamate. ATP + UDP-N-acetylmuramoyl-L-alanine + D-Glutamate <=> ADP + Orthophosphate + UDP-N-acetylmuramoyl-L-alanyl-D-glutamate (R02783, EC 6.3.2.9). Catalysed by UDP-N-acetylmuramoylalanine--D-glutamate ligase: murD (TREAZ_0071).
- UDP-N-acetylmuramoyl-L-alanyl-gamma-D-glutamyl-L-lysine <=> UDPMurNAc(oyl-L-Ala-D-gamma-Glu-L-Lys-D-Ala-D-Ala). ATP + UDP-N-acetylmuramoyl-L-alanyl-gamma-D-glutamyl-L-lysine + D-Alanyl-D-alanine <=> ADP + Orthophosphate + UDPMurNAc(oyl-L-Ala-D-gamma-Glu-L-Lys-D-Ala-D-Ala) (R04573, EC 6.3.2.10). Catalysed by UDP-N-acetylmuramoyl-tripeptide--D-alanyl-D-alanine ligase: TREAZ_0907.
- UDPMurNAc(oyl-L-Ala-D-gamma-Glu-L-Lys-D-Ala-D-Ala) <=> MurAc(oyl-L-Ala-D-gamma-Glu-L-Lys-D-Ala-D-Ala)-diphospho-undecaprenol. UDPMurNAc(oyl-L-Ala-D-gamma-Glu-L-Lys-D-Ala-D-Ala) + di-trans,poly-cis-Undecaprenyl phosphate <=> UMP + MurAc(oyl-L-Ala-D-gamma-Glu-L-Lys-D-Ala-D-Ala)-diphospho-undecaprenol (R05629, EC 2.7.8.13). Catalysed by phospho-N-acetylmuramoyl-pentapeptide-transferase: mraY.
- MurAc(oyl-L-Ala-D-gamma-Glu-L-Lys-D-Ala-D-Ala)-diphospho-undecaprenol <=> Undecaprenyl-diphospho-N-acetylmuramoyl-(N-acetylglucosamine)-L-alanyl-gamma-D-glutamyl-L-lysyl-D-alanyl-D-alanine. MurAc(oyl-L-Ala-D-gamma-Glu-L-Lys-D-Ala-D-Ala)-diphospho-undecaprenol + UDP-N-acetyl-alpha-D-glucosamine <=> Undecaprenyl-diphospho-N-acetylmuramoyl-(N-acetylglucosamine)-L-alanyl-gamma-D-glutamyl-L-lysyl-D-alanyl-D-alanine + UDP (R05662, EC 2.4.1.227). Catalysed by UDP-N-acetylglucosamine--N-acetylmuramyl-(pentapeptide) pyrophosphoryl-undecaprenol N-acetylglucosamine transferase: murG.
- XTP <=> Xanthosine 5'-phosphate. XTP + H2O <=> Xanthosine 5'-phosphate + Diphosphate (R02720, EC 3.6.1.66). Catalysed by XTP/dITP diphosphohydrolase: rdgB.
- Pantetheine <=> Pantetheine 4'-phosphate. ATP + Pantetheine <=> ADP + Pantetheine 4'-phosphate (R02971, EC 2.7.1.33). Catalysed by type II pantothenate kinase: TREAZ_2210.
- UDP-N-acetylmuramoyl-L-alanine <=> UDP-N-acetylmuramate. ATP + UDP-N-acetylmuramate + L-Alanine <=> ADP + Orthophosphate + UDP-N-acetylmuramoyl-L-alanine (R03193, EC 6.3.2.8). Catalysed by UDP-N-acetylmuramate--alanine ligase: murC (TREAZ_0701).
- O-Acetyl-L-homoserine <=> L-Cystathionine. O-Acetyl-L-homoserine + L-Cysteine <=> L-Cystathionine + Acetate (R03217, EC 2.5.1.48). Catalysed by cystathionine gamma-synthase: TREAZ_1319.
- 4-Trimethylammoniobutanal <=> 4-Trimethylammoniobutanoate. 4-Trimethylammoniobutanal + NAD+ + H2O <=> 4-Trimethylammoniobutanoate + NADH + H+ (R03283, EC 1.2.1.3). Catalysed by aldehyde dehydrogenase (NAD+): TREAZ_1835.
- 2',3'-Cyclic AMP <=> 3'-AMP. 2',3'-Cyclic AMP + H2O <=> 3'-AMP (R03537, EC 3.1.4.16). Catalysed by 2',3'-cyclic-nucleotide 2'-phosphodiesterase: TREAZ_2454.
- 3'-AMP <=> Adenosine. 3'-AMP + H2O <=> Adenosine + Orthophosphate (R01562, EC 3.1.3.6). Catalysed by 5'/3'-nucleotidase: surE.
- 2',3'-Cyclic UMP <=> 3'-UMP. 2',3'-Cyclic UMP + H2O <=> 3'-UMP (R03538, EC 3.1.4.16). Catalysed by 2',3'-cyclic-nucleotide 2'-phosphodiesterase: TREAZ_2454.
- 3'-UMP <=> Uridine. 3'-UMP + H2O <=> Uridine + Orthophosphate (R01877, EC 3.1.3.6). Catalysed by 5'/3'-nucleotidase: surE.
- D-Allose 6-phosphate <=> D-Allulose 6-phosphate (R09030, EC 5.3.1.6). Catalysed by ribose 5-phosphate isomerase B: rpiB_1, TREAZ_2070, rpiB_2.
- L-Selenocysteine <=> L-Alanine + Hydrogen selenide. L-Selenocysteine + Reduced acceptor <=> Hydrogen selenide + L-Alanine + Acceptor (R03599, EC 4.4.1.16). Catalysed by cysteine desulfurase / selenocysteine lyase: TREAZ_1607.
- Glutaminyl-tRNA <=> L-Glutamine. ATP + L-Glutamine + tRNA(Gln) <=> AMP + Diphosphate + Glutaminyl-tRNA (R03652, EC 6.1.1.18). Catalysed by glutaminyl-tRNA synthetase: glnS (TREAZ_2266).
- Phylloquinone <=> Phylloquinol. Phylloquinone + NADH + H+ <=> Phylloquinol + NAD+ (R03816, EC 1.6.5.2). Catalysed by NAD(P)H dehydrogenase (quinone): TREAZ_1524.
- Glutaminyl-tRNA <=> L-Glutamyl-tRNA(Gln). Glutaminyl-tRNA + L-Glutamate + Orthophosphate + ADP <=> L-Glutamyl-tRNA(Gln) + L-Glutamine + ATP + H2O (R03905, EC 6.3.5.7). Catalysed by aspartyl-tRNA(Asn)/glutamyl-tRNA(Gln) amidotransferase subunit A: TREAZ_0082; aspartyl-tRNA(Asn)/glutamyl-tRNA(Gln) amidotransferase subunit B: TREAZ_0083, TREAZ_1356.
- 2',3'-Cyclic CMP <=> 3'-CMP. 2',3'-Cyclic CMP + H2O <=> 3'-CMP (R03929, EC 3.1.4.16). Catalysed by 2',3'-cyclic-nucleotide 2'-phosphodiesterase: TREAZ_2454.
- 3'-CMP <=> Cytidine. 3'-CMP + H2O <=> Cytidine + Orthophosphate (R02370, EC 3.1.3.6). Catalysed by 5'/3'-nucleotidase: surE.
- 2-Aminoethylphosphonate <=> Phosphonoacetaldehyde. 2-Aminoethylphosphonate + Pyruvate <=> Phosphonoacetaldehyde + L-Alanine (R04152, EC 2.6.1.37). Catalysed by 2-aminoethylphosphonate-pyruvate transaminase: TREAZ_2216.
- alpha-D-Galactosyl-(1->4)-beta-D-galactosyl-(1->4)-beta-D-glucosyl-(1<->1)-ceramide <=> Lactosylceramide. alpha-D-Galactosyl-(1->4)-beta-D-galactosyl-(1->4)-beta-D-glucosyl-(1<->1)-ceramide + H2O <=> D-Galactose + Lactosylceramide (R03618, EC 3.2.1.22). Catalysed by alpha-galactosidase: TREAZ_0745, TREAZ_0999; alpha-galactosidase: TREAZ_2287, TREAZ_2577.
- 5-Hydroxyindoleacetaldehyde <=> 5-Hydroxyindoleacetate. 5-Hydroxyindoleacetaldehyde + NAD+ + H2O <=> 5-Hydroxyindoleacetate + H+ + NADH (R04903, EC 1.2.1.3). Catalysed by aldehyde dehydrogenase (NAD+): TREAZ_1835.
- L-Selenocysteine <=> L-Selenocystathionine. O-Phosphorylhomoserine + L-Selenocysteine <=> L-Selenocystathionine + Orthophosphate (R04944, EC 2.5.1.48). Catalysed by cystathionine gamma-synthase: TREAZ_1319.
- L-Selenocystathionine <=> Selenohomocysteine. L-Selenocystathionine + H2O <=> Selenohomocysteine + Ammonia + Pyruvate (R04941, EC 4.4.1.13). Catalysed by cysteine-S-conjugate beta-lyase: TREAZ_1318, TREAZ_3200; cysteine-S-conjugate beta-lyase: TREAZ_3088.
- Selenohomocysteine <=> L-Selenomethionine. Selenohomocysteine + 5-Methyltetrahydropteroyltri-L-glutamate <=> L-Selenomethionine + Tetrahydropteroyltri-L-glutamate (R09365, EC 2.1.1.13). Catalysed by 5-methyltetrahydrofolate--homocysteine methyltransferase: TREAZ_2517.
- L-Selenomethionine <=> Selenomethionyl-tRNA(Met). ATP + L-Selenomethionine + tRNA(Met) <=> AMP + Diphosphate + Selenomethionyl-tRNA(Met) (R04773, EC 6.1.1.10). Catalysed by methionyl-tRNA synthetase: metG (TREAZ_0296).
- L-Selenocysteine <=> L-Selenocystathionine. O-Succinyl-L-homoserine + L-Selenocysteine <=> L-Selenocystathionine + Succinate (R04946, EC 2.5.1.48). Catalysed by cystathionine gamma-synthase: TREAZ_1319.
- 2',3'-Cyclic GMP <=> Guanosine 3'-phosphate. 2',3'-Cyclic GMP + H2O <=> Guanosine 3'-phosphate (R05135, EC 3.1.4.16). Catalysed by 2',3'-cyclic-nucleotide 2'-phosphodiesterase: TREAZ_2454.
- Guanosine 3'-phosphate <=> Guanosine. Guanosine 3'-phosphate + H2O <=> Guanosine + Orthophosphate (R02148, EC 3.1.3.6). Catalysed by 5'/3'-nucleotidase: surE.
- trans-3-Chloroacrylic acid <=> trans-3-Chloroallyl aldehyde. trans-3-Chloroallyl aldehyde + H2O <=> trans-3-Chloroacrylic acid + 2 H+ (R05237, EC 1.2.1.3). Catalysed by aldehyde dehydrogenase (NAD+): TREAZ_1835.
- trans-3-Chloroallyl aldehyde <=> trans-3-Chloro-2-propene-1-ol. trans-3-Chloro-2-propene-1-ol + NAD+ <=> trans-3-Chloroallyl aldehyde + NADH + H+ (R05233, EC 1.1.1.1). Catalysed by acetaldehyde dehydrogenase / alcohol dehydrogenase: TREAZ_2006.
- cis-3-Chloroacrylic acid <=> cis-3-Chloroallyl aldehyde. cis-3-Chloroallyl aldehyde + H2O <=> cis-3-Chloroacrylic acid + 2 H+ (R05238, EC 1.2.1.3). Catalysed by aldehyde dehydrogenase (NAD+): TREAZ_1835.
- cis-3-Chloroallyl aldehyde <=> cis-3-Chloro-2-propene-1-ol. cis-3-Chloro-2-propene-1-ol + NAD+ <=> cis-3-Chloroallyl aldehyde + NADH + H+ (R05234, EC 1.1.1.1). Catalysed by acetaldehyde dehydrogenase / alcohol dehydrogenase: TREAZ_2006.
- Chloroacetic acid <=> Chloroacetaldehyde. Chloroacetaldehyde + NAD+ + H2O <=> Chloroacetic acid + NADH + H+ (R05286, EC 1.2.1.3). Catalysed by aldehyde dehydrogenase (NAD+): TREAZ_1835.
- Sorbitol 6-phosphate <=> Sorbose 1-phosphate. Sorbitol 6-phosphate + NADP+ <=> Sorbose 1-phosphate + NADPH + H+ (R03234, EC 1.1.1.-). Catalysed by L-sorbose 1-phosphate reductase: TREAZ_3434.
- Sorbitol 6-phosphate <=> D-Fructose 6-phosphate. Sorbitol 6-phosphate + NAD+ <=> D-Fructose 6-phosphate + NADH + H+ (R07133, EC 1.1.1.140). Catalysed by sorbitol-6-phosphate 2-dehydrogenase: TREAZ_3435.
- L-Allothreonine <=> Glycine. L-Allothreonine <=> Glycine + Acetaldehyde (R06171, EC 4.1.2.48). Catalysed by threonine aldolase: ltaE.
- (R)-Lipoate <=> Lipoyl-AMP. ATP + (R)-Lipoate <=> Diphosphate + Lipoyl-AMP (R07770, EC 6.3.1.20). Catalysed by lipoate---protein ligase: TREAZ_0929.
- 1D-chiro-Inositol <=> 1-Keto-D-chiro-inositol. 1D-chiro-Inositol + NAD+ <=> 1-Keto-D-chiro-inositol + NADH + H+ (R09951, EC 1.1.1.369). Catalysed by myo-inositol 2-dehydrogenase / D-chiro-inositol 1-dehydrogenase: TREAZ_0230.
- Linamarin <=> Acetone cyanohydrin. Linamarin + H2O <=> Acetone cyanohydrin + beta-D-Glucose (R10040, EC 3.2.1.21). Catalysed by beta-glucosidase: TREAZ_2383, TREAZ_2992; beta-glucosidase: TREAZ_2128.
- (S)-2-Aminobutanoate <=> 2-Oxobutanoate. (S)-2-Aminobutanoate + 2-Oxoglutarate <=> 2-Oxobutanoate + L-Glutamate (R10991, EC 2.6.1.42). Catalysed by branched-chain amino acid aminotransferase: ilvE.
- (R)-Lipoate <=> Enzyme N6-(lipoyl)lysine. ATP + (R)-Lipoate + [Lipoyl-carrier protein]-L-lysine <=> Protein N6-(lipoyl)lysine + AMP + Diphosphate (R11143, EC 6.3.1.20). Catalysed by lipoate---protein ligase: TREAZ_0929.
- (R)-Lipoate <=> Lipoylprotein. ATP + (R)-Lipoate + Glycine cleavage system H <=> Lipoylprotein + AMP + Diphosphate (R12433, EC 6.3.1.20). Catalysed by lipoate---protein ligase: TREAZ_0929.
- Dihydrolipoate <=> Dihydrolipoyl-AMP. ATP + Dihydrolipoate <=> Dihydrolipoyl-AMP + Diphosphate (R12434). Catalysed by lipoate---protein ligase: TREAZ_0929.
- Daidzin <=> Daidzein. Daidzin + H2O <=> Daidzein + beta-D-Glucose (R13051, EC 3.2.1.21). Catalysed by beta-glucosidase: TREAZ_2383, TREAZ_2992; beta-glucosidase: TREAZ_2128.
- Acyl-[acyl-carrier protein] + Malonyl-[acyl-carrier protein] <=> 3-Oxoacyl-[acyl-carrier protein] + CO2 + Acyl-carrier protein (R02768, EC 2.3.1.179). Catalysed by 3-oxoacyl-[acyl-carrier-protein] synthase II: fabF.

## Other genes on the map
- atpB (TREAZ_2854): ATP synthase F0, A subunit [K02108]
- TREAZ_2852: F0F1-type ATP synthase b subunit [K02109]
- atpE (TREAZ_2853): ATP synthase F0, C subunit [K02110]
- atpA (TREAZ_2850): ATP synthase F1, alpha subunit [K02111; EC 7.1.2.2, 7.2.2.1]
- atpD (TREAZ_2848): ATP synthase F1, beta subunit [K02112; EC 7.1.2.2, 7.2.2.1]
- atpH (TREAZ_2851): ATP synthase F1, delta subunit [K02113]
- atpC (TREAZ_2847): ATP synthase F1, epsilon subunit [K02114]
- atpG (TREAZ_2849): ATP synthase F1, gamma subunit [K02115]
- TREAZ_0100: V-type sodium ATP synthase, A subunit [K02117; EC 7.1.2.2, 7.2.2.1]
- TREAZ_3406: V-type sodium ATP synthase, A subunit [K02117; EC 7.1.2.2, 7.2.2.1]
- TREAZ_0101: V-type sodium ATP synthase, B subunit [K02118]
- TREAZ_3407: V-type sodium ATP synthase, B subunit [K02118]
- TREAZ_0102: V-type ATPase, D subunit [K02120]
- TREAZ_3415: V-type ATPase, D subunit [K02120]
- TREAZ_0098: ATP synthase, subunit E [K02121]
- TREAZ_3405: hypothetical protein [K02121]
- TREAZ_0103: V-type ATP synthase subunit I 1 (V-type ATPase subunit I1) [K02123]
- TREAZ_3402: V-type ATP synthase subunit I 2 (V-type ATPase subunit I2) [K02123]
- TREAZ_0104: ATP synthase subunit K [K02124]
- TREAZ_3403: H+-transporting two-sector ATPase, C subunit [K02124]
- TREAZ_3085: fucose operon FucU protein [K02431; EC 5.1.3.29]
- nagB (TREAZ_1372): glucosamine-6-phosphate deaminase [K02564; EC 3.5.99.6]
- TREAZ_3614: penicillin-binding protein [K03587; EC 3.4.16.4]
- TREAZ_2905: NADH dehydrogenase, FAD-binding subunit [K03885; EC 1.6.5.9]
- TREAZ_1094: penicillin-binding protein [K05366; EC 2.4.99.28, 3.4.16.4]
- TREAZ_1704: penicillin-binding protein 2 [K05367; EC 2.4.99.28]
- mrdA (TREAZ_0492): penicillin-binding protein 2 [K05515; EC 3.4.16.4]
- TREAZ_3620: D-alanyl-D-alanine carboxypeptidase DacA (DD-peptidase) (DD-carboxypeptidase) (CPase) (Penicillin-binding protein5) (PBP-5) [K07258; EC 3.4.16.4]
- TREAZ_1697: serine-type D-Ala-D-Ala carboxypeptidase [K07260; EC 3.4.17.14]

## Modules complete in this genome
- Valine/isoleucine biosynthesis, pyruvate => valine / 2-oxobutanoate => isoleucine (M00019)
- Serine biosynthesis, glycerate-3P => serine (M00020)
- Cysteine biosynthesis, serine => cysteine (M00021)
- Ornithine biosynthesis, glutamate => ornithine (M00028)
- Adenine ribonucleotide biosynthesis, IMP => ADP,ATP (M00049)
- Pyrimidine ribonucleotide biosynthesis, UMP => UDP/UTP,CDP/CTP (M00052)
- beta-Oxidation, acyl-CoA synthesis (M00086)
- C1-unit interconversion, prokaryotes (M00140)
- Glycolysis, core module involving three-carbon compounds (M00002)
- Pentose phosphate pathway (Pentose phosphate cycle) (M00004)
- PRPP biosynthesis, ribose-5P => PRPP (M00005)
- Pentose phosphate pathway, oxidative phase, glucose-6P => ribulose-5P (M00006)
- Glycolysis (Embden-Meyerhof pathway), glucose => pyruvate (M00001)
- Pentose phosphate pathway, non-oxidative phase, fructose-6P => ribose-5P (M00007)
- Proline biosynthesis, glutamate => proline (M00015)
- Methionine biosynthesis, aspartate => homoserine => methionine (M00017)
- Threonine biosynthesis, aspartate => homoserine => threonine (M00018)
- Glycine cleavage system (M00621)
- F-type ATPase, prokaryotes and chloroplasts (M00157)
- Phosphate acetyltransferase-acetate kinase pathway, acetyl-CoA => acetate (M00579)
- Leucine biosynthesis, 2-oxoisovalerate => 2-oxoisocaproate (M00432)
- Fatty acid biosynthesis, initiation (M00082)
- Fatty acid biosynthesis, elongation (M00083)
- Pyruvate oxidation, pyruvate => acetyl-CoA (M00307)
- Phosphatidylethanolamine (PE) biosynthesis, PA => PS => PE (M00093)
- Nitrogen fixation, nitrogen => ammonia (M00175)
- dTDP-L-Rha biosynthesis, Glc-1P => dTDP-L-Rha (M00793)
- Thiamine salvage pathway, HMP/HET => TMP (M00899)
- GDP-Man biosynthesis, Man => GDP-Man (M01015)
- GDP-Man biosynthesis, Fru-6P => GDP-Man (M01000)

## Related pathways
- Glycolysis / Gluconeogenesis; Citrate cycle (TCA cycle); Pentose phosphate pathway; Pentose and glucuronate interconversions; Fructose and mannose metabolism; Galactose metabolism; Ascorbate and aldarate metabolism; Fatty acid biosynthesis; Fatty acid degradation; Mycolic acid biosynthesis; Ubiquinone and other terpenoid-quinone biosynthesis; Oxidative phosphorylation; Arginine biosynthesis; Purine metabolism; Pyrimidine metabolism; Alanine, aspartate and glutamate metabolism; Glycine, serine and threonine metabolism; Monobactam biosynthesis; Cysteine and methionine metabolism; Valine, leucine and isoleucine degradation; Valine, leucine and isoleucine biosynthesis; Lysine biosynthesis; Lysine degradation; Arginine and proline metabolism; Carbapenem biosynthesis; Histidine metabolism; Tyrosine metabolism; Phenylalanine metabolism; Tryptophan metabolism; Phenylalanine, tyrosine and tryptophan biosynthesis; Novobiocin biosynthesis; beta-Alanine metabolism; Taurine and hypotaurine metabolism; Phosphonate and phosphinate metabolism; Selenocompound metabolism; Cyanoamino acid metabolism; D-Amino acid metabolism; Glutathione metabolism; Starch and sucrose metabolism; Other glycan degradation; Amino sugar and nucleotide sugar metabolism; Streptomycin biosynthesis; Polyketide sugar unit biosynthesis; Neomycin, kanamycin and gentamicin biosynthesis; Acarbose and validamycin biosynthesis; Biosynthesis of various nucleotide sugars; O-Antigen repeat unit biosynthesis; Exopolysaccharide biosynthesis; Peptidoglycan biosynthesis; Teichoic acid biosynthesis; Glycerolipid metabolism; Inositol phosphate metabolism; Glycerophospholipid metabolism; Sphingolipid metabolism; Pyruvate metabolism; Chloroalkane and chloroalkene degradation; Naphthalene degradation; Glyoxylate and dicarboxylate metabolism; Propanoate metabolism; Butanoate metabolism; C5-Branched dibasic acid metabolism; One carbon pool by folate; Methane metabolism; Carbon fixation by Calvin cycle; Other carbon fixation pathways; Thiamine metabolism; Riboflavin metabolism; Vitamin B6 metabolism; Nicotinate and nicotinamide metabolism; Pantothenate and CoA biosynthesis; Biotin metabolism; Lipoic acid metabolism; Folate biosynthesis; Porphyrin metabolism; Terpenoid backbone biosynthesis; Nitrogen metabolism; Sulfur metabolism; Degradation of flavonoids; Biosynthesis of various antibiotics; Biosynthesis of various plant secondary metabolites; Biosynthesis of vancomycin group antibiotics
